One subsystem of C_acetobutylicum (DriesClose/Validation-PaRMMoSaHN), a genome-scale metabolic model of an organism or community that the file does not name: 7 reactions and 3 genes.

1. NADH:ubiquinone oxidoreductase, EC 1.6.5.9
   H+ + NADH + Q → NAD + QH2  (cytosol)
   Genes: BCPNCO_18250

2. fumarate reductase, EC 1.3.5.1
   Fumarate + Menaquinol 8 → Succinate + Menaquinone 8  (cytosol)
   Genes: BCPNCO_00580

3. fumarate reductase complex (i.e. FRD, involved in anaerobic respiration, repressed in aerobic respiration), EC 1.3.5.1
   Succinate + Ubiquinone-8 → Fumarate + Ubiquinol-8  (cytosol)
   Genes: BCPNCO_05410

4. fumarate reductase, EC 1.3.5.1
   Fumarate + 2-Demethylmenaquinol 8 → Succinate + 2-Demethylmenaquinone 8  (cytosol)
   Genes: BCPNCO_00580

5. Succinic dehydrogenase, EC 1.3.5.1
   Succinate + Ubiquinone-6 → Fumarate + Ubiquinol-6  (cytosol)
   Genes: BCPNCO_05410

6. succinate dehydrogenase (menaquinol 7:0 proton), EC 1.3.5.1
   Fumarate [cytosol] + mql7 [extracellular space] ⇌ Succinate [cytosol] + Menaquinone 7 [extracellular space]
   Genes: BCPNCO_00580

7. succinate dehydrogenase (methylmenaquinol 7: 0proton), EC 1.3.5.1
   Fumarate [cytosol] + methymenaquinol 7 [extracellular space] → Succinate [cytosol] + methylmenaquinone 7 [extracellular space]
   Genes: BCPNCO_00580

Subsystem: aerobic respiration III (alternative oxidase pathway)